Cardiolipin Biosynthesis CL(12:0/12:0/18:0/26:1(11Z)) (PW006014)

Organism: Saccharomyces cerevisiae S288C
Source: YMDB

Proteins:
Probable 1-acyl-sn-glycerol-3-phosphate acyltransferase (SLC1, YDL052C, P33333); Glycerol-3-phosphate O-acyltransferase 1 (GPT1, YBL011W, P32784); Glycerol-3-phosphate O-acyltransferase 2 (GPT2, YKR067W, P36148); Lysophospholipid acyltransferase (ALE1, YOR175C, Q08548); CDP-diacylglycerol--glycerol-3-phosphate 3-phosphatidyltransferase (PGS1, YCL004W, P25578); Phosphatidate cytidylyltransferase (CDS1, YBR029C, P38221); Cardiolipin synthase (CRD1, YDL142C, Q07560); Lipase 5 (TGL5, YOR081C, Q12043); Lipase 4 (TGL4, YKR089C, P36165); Phosphatidylglycerophosphatase GEP4, mitochondrial (GEP4, YHR100C, P38812); Taz1p (N1NWI7); Cld1p (N1P9W4); Mitochondrial distribution and morphology protein 35 (MDM35, YKL053C-A, O60200); Mitochondrial distribution and morphology protein 10 (MDM10, YAL010C, P18409); Maintenance of mitochondrial morphology protein 1 (MMM1, YLL006W, P41800); Mitochondrial distribution and morphology protein 34 (MDM34, YGL219C, P53083); Phosphatidate cytidylyltransferase, mitochondrial (TAM41, YGR046W, P53230); Protein UPS1, mitochondrial (UPS1, YLR193C, Q05776); Lysophosphatidic acid:oleoyl-CoA acyltransferase 1 (LOA1, YPR139C, Q06508); Mitochondrial distribution and morphology protein 12 (MDM12, YOL009C, Q92328)

Metabolites:
Coenzyme A; Glycerol 3-phosphate; Pyrophosphate; LPA(16:0/0:0); Cytidine triphosphate; Palmityl-CoA; Dihydroxyacetone phosphate; Cytidine monophosphate; NADPH; NADP; hexadec-2-enoyl-CoA; palmitoyl-CoA; hydron; water; phosphate; PA(16:0/16:1(9Z)); CL(12:0/12:0/18:0/26:1(11Z)); 1-MLCL(0:0/12:0/12:0/18:0); 2-MLCL(12:0/12:0/18:0/0:0); CDP-DG(12:0/12:0); CDP-DG(18:0/26:1(11Z)); PA(12:0/12:0); PG(12:0/12:0); Glycerone phosphate; PGP(12:0/12:0)

Reactions of these enzymes among the pathway's metabolites:
1. PA(12:0/12:0) + Hydrogen Ion + Cytidine triphosphate => Pyrophosphate + CDP-DG(12:0/12:0); enzyme: Phosphatidate cytidylyltransferase (CDS1), Phosphatidate cytidylyltransferase, mitochondrial (TAM41)
2. CDP-DG(12:0/12:0) + Glycerol 3-phosphate => PGP(12:0/12:0) + Hydrogen Ion + Cytidine monophosphate; enzyme: CDP-diacylglycerol--glycerol-3-phosphate 3-phosphatidyltransferase (PGS1)
3. PGP(12:0/12:0) + Water => Phosphate + PG(12:0/12:0); enzyme: Phosphatidylglycerophosphatase GEP4, mitochondrial (GEP4)
4. PG(12:0/12:0) + CDP-DG(18:0/26:1(11Z)) => Cytidine monophosphate + Hydrogen Ion + CL(12:0/12:0/18:0/26:1(11Z)); enzyme: Cardiolipin synthase (CRD1)
5. CL(12:0/12:0/18:0/26:1(11Z)) => 1-MLCL(0:0/12:0/12:0/18:0); enzyme: Cld1p (N1P9W4)
6. 2-MLCL(12:0/12:0/18:0/0:0) => CL(12:0/12:0/18:0/26:1(11Z)); enzyme: Taz1p (N1NWI7)